One subsystem of Mergem of CHO translated to metanetx (mergem v1.1.0) (natJimenez/eukaryo_methods), a genome-scale metabolic model of an organism or community that the file does not name: 3 reactions and 2 genes.

- 3-phospho-D-glyceroyl phosphate -> H+ + 2,3-diphospho-D-glycerate in the cytosol. bisphosphoglycerate mutase, encoded by gp_EGW__ONE____FOUR____ZERO____FIVE____FOUR______FOUR____SIX______ONE__.
- a [protein]-L-histidine + 2,3-diphospho-D-glycerate <-> a [protein]-Nπ-phospho-L-histidine + 3-phospho-D-glycerate in the cytosol. RXN-15511, no gene assigned.
- 2,3-diphospho-D-glycerate + H2O -> 2-phospho-D-glycerate + phosphate in the cytosol. 2,3-bisphosphoglycerate 3-phosphatase, encoded by gp_EGW__ZERO____ONE____ONE____NINE____ZERO______FOUR____SIX______ONE__.

Genes: gp_EGW__ZERO____ONE____ONE____NINE____ZERO______FOUR____SIX______ONE__, gp_EGW__ONE____FOUR____ZERO____FIVE____FOUR______FOUR____SIX______ONE__

Subsystem: Rapoport-Luebering glycolytic shunt